A KEGG organism pathway
Organism: Brachyspira pilosicoli P43/6/78 (Prokaryotes > Bacteria > Spirochaetota > Brachyspira)
Genes are placed on KEGG's reference pathway by orthology. The organism may not use every step.
Only part of this genome's gene assignments is listed here.

Reaction sequence 1 (genes listed for only part of it):
1. 3-Phospho-D-glycerate => 3-Phosphonooxypyruvate. 3-Phospho-D-glycerate + NAD+ <=> 3-Phosphonooxypyruvate + NADH + H+ (R01513, EC 1.1.1.95). Catalysed by D-3-phosphoglycerate dehydrogenase / 2-oxoglutarate reductase: BPP43_01205.
2. 3-Phosphonooxypyruvate => O-Phospho-L-serine. Reaction R04173.
3. O-Phospho-L-serine => L-Serine. O-Phospho-L-serine + H2O <=> L-Serine + Orthophosphate (R00582, EC 3.1.3.3). Catalysed by phosphoserine phosphatase: BPP43_01200.

Reaction sequence 2 (genes listed for only part of it):
1. D-Ribulose 5-phosphate + Formaldehyde => D-arabino-Hex-3-ulose 6-phosphate. Reaction R05338.
2. D-arabino-Hex-3-ulose 6-phosphate => D-Fructose 6-phosphate. Reaction R05339.
3. D-Fructose 6-phosphate => D-Fructose 1,6-bisphosphate. ATP + D-Fructose 6-phosphate <=> ADP + D-Fructose 1,6-bisphosphate (R00756, EC 2.7.1.11). Catalysed by 6-phosphofructokinase 1: BPP43_10595.
4. D-Fructose 1,6-bisphosphate <=> D-Glyceraldehyde 3-phosphate. D-Fructose 1,6-bisphosphate <=> Glycerone phosphate + D-Glyceraldehyde 3-phosphate (R01068, EC 4.1.2.13). Catalysed by fructose-bisphosphate aldolase, class II: BPP43_07185.

Further reactions:
Glycine => L-Serine. 5,10-Methylenetetrahydrofolate + Glycine + H2O <=> Tetrahydrofolate + L-Serine (R00945, EC 2.1.2.1). Catalysed by glycine hydroxymethyltransferase: BPP43_07655.
2-Phospho-D-glycerate <=> Phosphoenolpyruvate. 2-Phospho-D-glycerate <=> Phosphoenolpyruvate + H2O (R00658, EC 4.2.1.11). Catalysed by enolase 1/2/3: BPP43_06850.
Acetyl phosphate <=> Acetyl-CoA. Acetyl-CoA + Orthophosphate <=> CoA + Acetyl phosphate (R00230, EC 2.3.1.8). Catalysed by phosphate acetyltransferase: BPP43_04200.
D-Fructose 1,6-bisphosphate => D-Fructose 6-phosphate. D-Fructose 1,6-bisphosphate + H2O <=> D-Fructose 6-phosphate + Orthophosphate (R00762, EC 3.1.3.11). Catalysed by fructose-1,6-bisphosphatase III: BPP43_10750.
L-Serine => 5,10-Methylenetetrahydromethanopterin. L-Serine + 5,6,7,8-Tetrahydromethanopterin <=> 5,10-Methylenetetrahydromethanopterin + Glycine + H2O (R09099, EC 2.1.2.1). Catalysed by glycine hydroxymethyltransferase: BPP43_07655.
2-Phospho-D-glycerate <=> 3-Phospho-D-glycerate (R01518, EC 5.4.2.11). Catalysed by 2,3-bisphosphoglycerate-dependent phosphoglycerate mutase: BPP43_10160.
Acetyl-CoA => Pyruvate. 2 Reduced ferredoxin + Acetyl-CoA + CO2 + 2 H+ <=> 2 Oxidized ferredoxin + Pyruvate + CoA (R01196, EC 1.2.7.1). Catalysed by pyruvate ferredoxin oxidoreductase alpha subunit: BPP43_10400; pyruvate ferredoxin oxidoreductase gamma subunit: BPP43_10395.

The pathway described above: Methane metabolism - Brachyspira pilosicoli P43/6/78
KEGG pathway bpip00680
Class: Metabolism > Energy metabolism

Methane is metabolized principally by methanotrophs and methanogens in the global carbon cycle. Methanotrophs consume methane as the only source of carbon, while methanogens produce methane as a metabolic byproduct. Methylotrophs, which are microorganisms that can obtain energy for growth by oxidizing one-carbon compounds, such as methanol and methane, are situated between methanotrophs and methanogens. Methanogens can obtain energy for growth by converting a limited number of substrates to methane under anaerobic conditions. Three types of methanogenic pathways are known: CO2 to methane, methanol to methane, and acetate to methane. Methanogens use 2-mercaptoethanesulfonate (CoM; coenzyme M) as the terminal methyl carrier in methanogenesis and have four enzymes for CoM biosynthesis. Coenzyme B-Coenzyme M heterodisulfide reductase (Hdr), requiring for the final reaction steps of methanogenic pathway, is divided into two types: cytoplasmic HdrABC in most methanogens and membrane-bound HdrED in Methanosarcina species. In methanotrophs and methyltrophs methane is oxidized to form formaldehyde, which is at the diverging point for further oxidation to CO2 for energy source and assimilation for biosynthesis. There are three pathways that convert formaldehyde to C2 or C3 compounds: serine pathway, ribulose monophosphate pathway, and xylulose monophosphate pathway. The first two pathways are found in prokaryotes and the third is found in yeast. As a special case of methylotrophs, various amines can be used as carbon sources in trimethylamine metabolism.
